657316.3 (emmamglass/Bacterial_Pathogens_GENRE_Database): Pentose phosphate pathway
Organism: Megamonas hypermegale ART12/1
20 reactions and 41 genes.
The model file names no subsystems; reactions are grouped by the subsystem or pathway that their identifiers have in BiGG, VMH, KEGG or MetaCyc, so a group may be only a fragment of its pathway.
The model names genes by KEGG entries, such as mhg:MHY_26700. These are probably homologs, not this organism's own genes.

1. Ribokinase (rxn33469_c), EC 2.7.1.15
   D-Ribose + ATP ⇌ ribose-5-phosphate + ADP + H+  (cytosol)
   Genes: mhg:MHY_26700 or gap:GAPWK_2309 or mbj:KQ51_01759 or pam:PANA_0543 or prd:F7984_02535 or svi:Svir_18020 or phy:AJ81_03635 or cfq:C2U38_13425

2. 5-phosphoribose isomerase (rxn38284_c), EC 5.3.1.6
   ribose-5-phosphate ⇌ D-Ribulose5-phosphate  (cytosol)
   Genes: pcay:FRD00_24375 or mfun:GXM21_03990 or mhg:MHY_07070

3. Phosphogluconate Dehydrogenase (Decarboxylating) (rxn38009_c), EC 1.1.1.351, 1.1.1.44
   NADP + 6-Phospho-D-gluconate ⇌ NADPH + CO2 + D-Ribulose5-phosphate  (cytosol)
   Genes: mkr:MKOR_00050 or snu:SPNA45_01674 or mfun:GXM21_11980 or mhg:MHY_04480

4. Erythrose-4-Phosphate Epimerase (rxn28146_c), EC 5.1.3.1
   D-Ribulose5-phosphate ⇌ D-Xylulose5-phosphate  (cytosol)
   Genes: mhg:MHY_06120 or mhg:MHY_15300 or mfun:GXM21_00055 or mfun:GXM21_04005

5. Transketolase (rxn34273_c), EC 2.2.1.1
   D-Xylulose5-phosphate + alpha-D-Ribose 5-phosphate ⇌ Sedoheptulose7-phosphate + Glyceraldehyde3-phosphate  (cytosol)
   Genes: apv:Apar_0129 or mhg:MHY_15320 or mfun:GXM21_03995 or mhg:MHY_19020

6. D-Fructose 6-phosphate:D-glyceraldehyde-3-phosphate glycolaldehyde transferase (rxn27536_c), EC 2.2.1.1
   D-Xylulose5-phosphate + D-Erythrose4-phosphate ⇌ Glyceraldehyde3-phosphate + 6-O-phosphonato-beta-D-fructofuranose  (cytosol)
   Genes: apv:Apar_0129 or mhg:MHY_15320 or mfun:GXM21_03995 or mhg:MHY_19020

7. 2-Dehydro-3-Deoxy-D-Gluconate-6-Phosphate D-Glyceraldehyde-3-Phosphate-Lyase (rxn03884_c), EC 4.1.2.-, 4.1.2.14
   2-Keto-3-deoxy-6-phosphogluconate ⇌ Pyruvate + Glyceraldehyde3-phosphate  (cytosol)
   Genes: mhg:MHY_20800 or mfun:GXM21_01795

8. 2-Deoxy-D-Ribose-5-Phosphate Acetaldehyde-Lyase (D-Glyceraldehyde-3-Phosphate-Forming) (rxn00784_c), EC 4.1.2.4
   deoxyribose-5-phosphate ⇌ Acetaldehyde + Glyceraldehyde3-phosphate  (cytosol)
   Genes: mhg:MHY_18530 or mhg:MHY_18380 or mfun:GXM21_12475 or mhg:MHY_05770

9. Transaldolase (rxn33318_c), EC 2.2.1.2
   Glyceraldehyde3-phosphate + Sedoheptulose7-phosphate ⇌ D-fructose-6-phosphate + D-Erythrose4-phosphate  (cytosol)
   Genes: cpat:CLPA_c08110

10. 5-phosphoribose pyrophosphorylase (rxn38273_c), EC 2.7.6.1
   ATP + ribose-5-phosphate ⇌ AMP + H+ + PRPP  (cytosol)
   Genes: mhg:MHY_04550

11. Phosphoglucomutase (rxn34262_c), EC 5.4.2.2, 5.4.2.7
   Ribose 1-phosphate ⇌ alpha-D-Ribose 5-phosphate  (cytosol)
   Genes: sll:SLITO_v1c08020 or mfun:GXM21_02810 or scou:SCORR_v1c07590

12. Gluconokinase (rxn34226_c), EC 2.7.1.12
   GLCN + ATP ⇌ ADP + H+ + 6-Phospho-D-gluconate  (cytosol)
   Genes: mfun:GXM21_11990

13. 6-Phosphogluconolactonase (rxn19018_c), EC 3.1.1.31
   6-phospho-D-glucono-1-5-lactone + H2O ⇌ H+ + 6-Phospho-D-gluconate  (cytosol)
   Genes: mfun:GXM21_06550

14. 2-Deoxy-D-ribose 1-phosphate 1,5-phosphomutase (rxn01986_c), EC 5.4.2.7
   deoxyribose-1-phosphate ⇌ deoxyribose-5-phosphate  (cytosol)
   Genes: mfun:GXM21_02810

15. Deoxyribokinase (rxn01987_c), EC 2.7.1.15
   deoxyribose-5-phosphate + ADP + H+ ⇌ Thyminose + ATP  (cytosol)
   Genes: mhg:MHY_26700 or gap:GAPWK_2309 or mbj:KQ51_01759 or pam:PANA_0543 or prd:F7984_02535 or svi:Svir_18020 or phy:AJ81_03635 or cfq:C2U38_13425

16. 6-phosphoglucose dehydrogenase (rxn38115_c), EC 1.1.1.49
   NADP + beta-D-Glucose 6-phosphate ⇌ NADPH + H+ + 6-phospho-D-glucono-1-5-lactone  (cytosol)
   Genes: mhg:MHY_09930 or mfun:GXM21_06555

17. ATP:2-dehydro-3-deoxy-D-gluconate 6-phosphotransferase (rxn15220_c), EC 2.7.1.45
   ATP + 2-keto-3-deoxygluconate ⇌ 2-Dehydro-3-deoxy-D-galactonate 6-phosphate + ADP + H+  (cytosol)
   Genes: mfun:GXM21_01790

18. beta-D-Glucose:NADP+ 1-oxoreductase (rxn01109_c), EC 1.1.1.119, 1.1.1.47
   NADP + beta-D-Glucose ⇌ Gluconolactone + NADPH + H+  (cytosol)
   Genes: nbg:DV706_17330

19. beta-D-Glucose:NAD+ 1-oxoreductase (rxn01108_c), EC 1.1.1.118, 1.1.1.47
   NAD + beta-D-Glucose ⇌ NADH + H+ + Gluconolactone  (cytosol)
   Genes: nbg:DV706_17330

20. ATP:(R)-glycerate 2-phosphotransferase (rxn27876_c), EC 2.7.1.-, 2.7.1.165, 2.7.1.31
   ATP + Glycerate ⇌ ADP + H+ + 2-Phospho-D-glycerate  (cytosol)
   Genes: mhg:MHY_28400